One subsystem of SRR9275340.asm1 (Gibbons-Lab/2021_microbiome_course_data), a genome-scale metabolic model of an organism or community that the file does not name: 4 reactions and 1 gene.
The model file names no subsystems; reactions are grouped by the subsystem or pathway that their identifiers have in BiGG, VMH, KEGG or MetaCyc, so a group may be only a fragment of its pathway.

1. 3-oxoadipate enol-lactone hydrolase, EC 3.1.1.24
   5-Oxo-4,5-dihydrofuran-2-acetate + H2O -> 3-Oxoadipate + H+  (cytosol)
   Rhea 10184, 10185; KEGG R02991; MetaNetX MNXR102247

2. 3-oxoadipate CoA-transferase, EC 2.8.3.6
   3-Oxoadipate + Succinyl-CoA -> 3-Oxoadipyl-CoA + Succinate  (cytosol)
   Rhea 12048, 12049; KEGG R02990; MetaNetX MNXR94940

3. Protocatechuate 3 4 dioxygenase, EC 1.13.11.3
   3,4-Dihydroxybenzoate + O2 -> Cis,cis-Butadiene-1,2,4-tricarboxylate + 2 H+  (cytosol)
   Rhea 10084, 10085; KEGG R01631; MetaNetX MNXR102399

4. 3 carboxy cis cis muconate cycloisomerase, EC 5.5.1.2
   Cis,cis-Butadiene-1,2,4-tricarboxylate + H+ -> 4-Carboxymuconolactone  (cytosol)
   Genes: k141_141_559
   Rhea 23656, 23657; KEGG R03307; MetaNetX MNXR101765

Subsystem: Aromatic Compounds Degradation, B Ketoadipate pathway